# Cardiolipin Biosynthesis CL(10:0/14:0/22:0/i-22:0) (SMP0177591, PW179283)

Organism: Homo sapiens
Category: Metabolite Pathway / Metabolic

## Summary
Cardiolipin (CL) is an important component of the inner mitochondrial membrane where it constitutes about 20% of the total lipid composition. It is essential for the optimal function of numerous enzymes that are involved in mitochondrial energy metabolism (Wikipedia). Cardiolipin biosynthesis occurs mainly in the mitochondria, but there also exists an alternative synthesis route for CDP-diacylglycerol that takes place in the endoplasmic reticulum. This second route may supplement this pathway. All membrane-localized enzymes are coloured dark green in the image. First, dihydroxyacetone phosphate (or glycerone phosphate) from glycolysis is used by the cytosolic enzyme glycerol-3-phosphate dehydrogenase [NAD(+)] to synthesize sn-glycerol 3-phosphate. Second, the mitochondrial outer membrane enzyme glycerol-3-phosphate acyltransferase esterifies an acyl-group to the sn-1 position of sn-glycerol 3-phosphate to form 1-acyl-sn-glycerol 3-phosphate (lysophosphatidic acid or LPA). Third, the enzyme 1-acyl-sn-glycerol-3-phosphate acyltransferase converts LPA into phosphatidic acid (PA or 1,2-diacyl-sn-glycerol 3-phosphate) by esterifying an acyl-group to the sn-2 position of the glycerol backbone. PA is then transferred to the inner mitochondrial membrane to continue cardiolipin synthesis. Fourth, magnesium-dependent phosphatidate cytidylyltransferase catalyzes the conversion of PA into CDP-diacylglycerol. Fifth, CDP-diacylglycerol--glycerol-3-phosphate 3-phosphatidyltransferase synthesizes phosphatidylglycerophosphate (PGP). Sixth, phosphatidylglycerophosphatase and protein-tyrosine phosphatase dephosphorylates PGP to form phosphatidylglycerol (PG). Last, cardiolipin synthase catalyzes the synthesis of cardiolipin by transferring a phosphatidyl group from a second CDP-diacylglycerol to PG. It requires a divalent metal cation cofactor.

## References
PMID 16678169, PMID 21173190, PMID 22409430, PMID 18238778, PMID 24549054, PMID 7772607, PMID 14702039, PMID 17974005